One subsystem of SRR9206270.asm1 (Gibbons-Lab/2021_microbiome_course_data), a genome-scale metabolic model of an organism or community that the file does not name: 3 reactions and 3 genes.
The model file names no subsystems; reactions are grouped by the subsystem or pathway that their identifiers have in BiGG, VMH, KEGG or MetaCyc, so a group may be only a fragment of its pathway.

- Geranylgeranyl diphosphate + Isopentenyl diphosphate -> All trans Pentaprenyl diphosphate + Diphosphate in the cytosol. Geranylgeranyltranstransferase (EC 2.5.1.81), encoded by k141_38_6 or k141_68_225.
- Isopentenyl diphosphate + All trans Pentaprenyl diphosphate -> All trans Hexaprenyl diphosphate + Diphosphate in the cytosol. Trans pentaprenyltranstransferase (EC 2.5.1.-), encoded by k141_38_6.
- 2-C-methyl-D-erythritol 2,4-cyclodiphosphate + NADPH -> 1-hydroxy-2-methyl-2-(E)-butenyl 4-diphosphate + H2O + NADP+ in the cytosol. 2C-methyl-D-erythritol 2,4 cyclodiphosphate dehydratase, encoded by k141_53_2.

Genes: k141_38_6, k141_68_225, k141_53_2

Subsystem: Terpenoid backbone biosynthesis